Path2Models BMID000000141577: Biotin metabolism
Organism: Bordetella bronchiseptica (strain ATCC BAA-588 / NCTC 13252 / RB50)
19 reactions and 32 genes.
The model assigns no subsystems; reactions are grouped by the KEGG pathway of their KEGG reaction, so a group may be only a fragment of its pathway. Arrows are two-way because the pipeline did not curate directions.

1. Biotinyl-5'-AMP:apo-[carboxylase] ligase (AMP-forming) (MNXR48741_i), EC 6.3.4.10, 6.3.4.11, 6.3.4.15, 6.3.4.9
   H(+) + AMP + Holo-[carboxylase] ⇌ biotinyl-5'-AMP + Apo-[carboxylase]  (intracellular)
   Genes: BB0161

2. biotin:CoA ligase (AMP-forming) (MNXR934_i), EC 6.2.1.11, 6.3.4.10, 6.3.4.11, 6.3.4.15, 6.3.4.9
   H(+) + ATP + biotin ⇌ diphosphate(3-) + biotinyl-5'-AMP  (intracellular)
   Genes: BB0161

3. 6-Carboxyhyxanoate:CoA ligase (AMP-forming) (MNXR1141_i), EC 6.2.1.14
   diphosphate(3-) + AMP + pimeloyl-CoA(5-) ⇌ CoA + pimelate(2-) + ATP  (intracellular)
   Genes: MetaCyc_BB4708_MONOMER or MetaCyc_BB1758_MONOMER

4. 7,8-Diaminononanoate:carbon-dioxide cyclo-ligase (MNXR1455_i), EC 6.3.3.3
   3 H(+) + dethiobiotin(1-) + ADP + phosphate ⇌ 7,8-diaminononanoate cation + CO(2) + ATP  (intracellular)
   Genes: BB3335 or MetaCyc_BB3335_MONOMER

5. 6-Carboxyhexanoyl-CoA:L-alanine C-carboxyhexanoyltransferase (decarboxylating) (MNXR733_i), EC 2.3.1.47
   H(+) + L-alanine zwitterion + pimeloyl-CoA(5-) ⇌ 8-amino-7-oxononanoic acid zwitterion + CoA + CO(2)  (intracellular)
   Genes: BB3333 or MetaCyc_BB3333_MONOMER

6. S-Adenosyl-L-methionine:8-amino-7-oxononanoate aminotransferase (MNXR700_i), EC 2.6.1.62
   8-amino-7-oxononanoic acid zwitterion + S-adenosyl-L-methionine ⇌ 7,8-diaminononanoate cation + S-adenosyl-4-methylthio-2-oxobutanoate  (intracellular)
   Genes: BB3332 or MetaCyc_BB3332_MONOMER

7. RXN-11484.c (MNXR61376_i), EC 2.3.1.47
   8-amino-7-oxononanoic acid zwitterion + CO(2) + holo-[acyl-carrier protein] ⇌ Pimelyl-[acyl-carrier protein] + L-alanine zwitterion  (intracellular)
   Genes: BB3333

8. pimelyl-[acyl-carrier protein] methyl ester hydrolase (MNXR9407_i), EC 3.1.1.85
   Pimelyl-[acyl-carrier protein] + methanol ⇌ Pimelyl-[acyl-carrier protein] methyl ester + H2O  (intracellular)
   Genes: BB3334

9. pimelyl-[acyl-carrier protein]-methyl-ester:NADP+ oxidoreductase (MNXR61374_i), EC 1.3.1.10
   H(+) + NADPH + Enoylpimeloyl-[acp] methyl ester ⇌ Pimelyl-[acyl-carrier protein] methyl ester + NADP(+)  (intracellular)
   Genes: BB1383 or BB4282

10. 3-hydroxyglutaryl-[acp]-methyl-ester:NADP+ oxidoreductase (MNXR61368_i), EC 1.1.1.100
   H(+) + NADPH + 3-Ketoglutaryl-[acp] methyl ester ⇌ NADP(+) + 3-Hydroxyglutaryl-[acp] methyl ester  (intracellular)
   Genes: BB0336 or BB0613 or BB1496 or BB2068 or BB2264 or BB2461 or BB3665 or BB3756 or BB3823 or BB3867 or BB4185 or BB4686 or BB4764 or BB4780 or BB4966

11. 3-hydroxyglutaryl-[acp]-methyl-ester hydro-lyase (MNXR61369_i), EC 4.2.1.59
   H2O + Enoylglutaryl-[acp] methyl ester ⇌ 3-Hydroxyglutaryl-[acp] methyl ester  (intracellular)
   Genes: BB2616

12. glutaryl-[acp]-methyl-ester:NADP+ oxidoreductase (MNXR61370_i), EC 1.3.1.10
   H(+) + NADPH + Enoylglutaryl-[acp] methyl ester ⇌ NADP(+) + Glutaryl-[acp] methyl ester  (intracellular)
   Genes: BB1383 or BB4282

13. glutaryl-[acp]-methyl-ester:malonyl-[acyl-carrier protein] C-acyltransferase (decarboxylating) (MNXR61371_i), EC 2.3.1.179, 2.3.1.41
   CO(2) + holo-[acyl-carrier protein] + 3-Ketopimeloyl-[acp] methyl ester ⇌ carboxyacetyl-[acyl-carrier protein] + Glutaryl-[acp] methyl ester  (intracellular)
   Genes: BB3754

14. S-adenosyl-L-methionine:malonyl-CoA O-methyltransferase (MNXR61181_i), EC 2.1.1.197
   H(+) + S-adenosyl-L-homocysteine + Malonyl-[acp] methyl ester ⇌ S-adenosyl-L-methionine + carboxyacetyl-[acyl-carrier protein]  (intracellular)
   Genes: BB0290

15. dethiobiotin:sulfur sulfurtransferase (MNXR59220_i), EC 2.8.1.6
   2 H(+) + dethiobiotin(1-) + 2 S-adenosyl-L-methionine + 2 e(-) + a sulfur acceptor ⇌ biotin + 2 5'-deoxyadenosine + 2 L-methionine zwitterion  (intracellular)
   Genes: BB1337

16. Biotin sulfoxide reductase (MNXR26768_i), EC 1.-.-.-
   H2O + biotin + NADP(+) ⇌ H(+) + biotinate sulfoxide + NADPH  (intracellular)
   Genes: BB1545

17. malonyl-[acyl-carrier protein]-methyl-ester:malonyl-[acyl-carrier protein] C-acyltransferase (MNXR61367_i), EC 2.3.1.179, 2.3.1.41
   CO(2) + holo-[acyl-carrier protein] + 3-Ketoglutaryl-[acp] methyl ester ⇌ carboxyacetyl-[acyl-carrier protein] + Malonyl-[acp] methyl ester  (intracellular)
   Genes: BB3754

18. 3-hydroxypimeloyl-[acp]-methyl-ester:NADP+ oxidoreductase (MNXR61372_i), EC 1.1.1.100
   H(+) + NADPH + 3-Ketopimeloyl-[acp] methyl ester ⇌ NADP(+) + 3-Hydroxypimeloyl-[acp] methyl ester  (intracellular)
   Genes: BB0336 or BB0613 or BB1496 or BB2068 or BB2264 or BB2461 or BB3665 or BB3756 or BB3823 or BB3867 or BB4185 or BB4686 or BB4764 or BB4780 or BB4966

19. 3-hydroxypimeloyl-[acp]-methyl-ester hydro-lyase (MNXR61373_i), EC 4.2.1.59
   H2O + Enoylpimeloyl-[acp] methyl ester ⇌ 3-Hydroxypimeloyl-[acp] methyl ester  (intracellular)
   Genes: BB2616

Genes: BB0161, BB1337, BB3335, MetaCyc_BB3335_MONOMER, BB3332, MetaCyc_BB3332_MONOMER, BB3333, MetaCyc_BB3333_MONOMER, BB3334, BB0290, BB0336, BB0613, BB1496, BB2068, BB2264, BB2461, BB3665, BB3756, BB3823, BB3867, BB4185, BB4686, BB4764, BB4780, BB4966, BB2616, BB1383, BB4282, BB3754, BB1545, MetaCyc_BB4708_MONOMER, MetaCyc_BB1758_MONOMER